AGORA2 Escherichia coli P0305260 6: Transport, periplasmatic (part 5 of 5)
Organism: Escherichia coli P0305260 6
1143 reactions.

924. L-Rhamnose diffusion extracellular to periplasm
   L-Rhamnose [extracellular space] <=> L-Rhamnose [periplasm]

925. L-rhamnose transport via proton symport, periplasmatic
   proton [periplasm] + L-Rhamnose [periplasm] <=> proton [cytosol] + L-Rhamnose [cytosol]

926. SKF 104557 Carbamyl Glucuronide diffusion extracellular to periplasm
   SKF 104557 Carbamyl Glucuronide [extracellular space] <=> SKF 104557 Carbamyl Glucuronide [periplasm]

927. Glucuronate transport in via proton symport SKF 104557 Carbamyl Glucuronide, periplasmatic
   proton [periplasm] + SKF 104557 Carbamyl Glucuronide [periplasm] => proton [cytosol] + SKF 104557 Carbamyl Glucuronide [cytosol]

928. beta-glucuronidase reaction product export SKF 104557  (N-Despropyl Ropinirole), periplasmatic
   SKF 104557 (N-Despropyl Ropinirole) [cytosol] => SKF 104557 (N-Despropyl Ropinirole) [periplasm]

929. SKF 104557  (N-Despropyl Ropinirole) diffusion extracellular to periplasm
   SKF 104557 (N-Despropyl Ropinirole) [extracellular space] <=> SKF 104557 (N-Despropyl Ropinirole) [periplasm]

930. SKF 96990 Glucuronide diffusion extracellular to periplasm
   SKF 96990 Glucuronide [extracellular space] <=> SKF 96990 Glucuronide [periplasm]

931. Glucuronate transport in via proton symport SKF 96990 Glucuronide, periplasmatic
   proton [periplasm] + SKF 96990 Glucuronide [periplasm] => proton [cytosol] + SKF 96990 Glucuronide [cytosol]

932. beta-glucuronidase reaction product export SKF 96990, periplasmatic
   SKF 96990 [cytosol] => SKF 96990 [periplasm]

933. SKF 96990 diffusion extracellular to periplasm
   SKF 96990 [extracellular space] <=> SKF 96990 [periplasm]

934. SKF 89124 Glucuronide diffusion extracellular to periplasm
   SKF 89124 Glucuronide [extracellular space] <=> SKF 89124 Glucuronide [periplasm]

935. Glucuronate transport in via proton symport SKF 89124 Glucuronide, periplasmatic
   proton [periplasm] + SKF 89124 Glucuronide [periplasm] => proton [cytosol] + SKF 89124 Glucuronide [cytosol]

936. beta-glucuronidase reaction product export Hydroxy Ropinirole, periplasmatic
   Hydroxy Ropinirole [cytosol] => Hydroxy Ropinirole [periplasm]

937. Hydroxy Ropinirole diffusion extracellular to periplasm
   Hydroxy Ropinirole [extracellular space] <=> Hydroxy Ropinirole [periplasm]

938. rosuvastatin-glucuronide diffusion extracellular to periplasm
   rosuvastatin-glucuronide [extracellular space] <=> rosuvastatin-glucuronide [periplasm]

939. Glucuronate transport in via proton symport rosuvastatin-glucuronide, periplasmatic
   proton [periplasm] + rosuvastatin-glucuronide [periplasm] => proton [cytosol] + rosuvastatin-glucuronide [cytosol]

940. beta-glucuronidase reaction product export rosuvastatin, periplasmatic
   rosuvastatin [cytosol] => rosuvastatin [periplasm]

941. rosuvastatin diffusion extracellular to periplasm
   rosuvastatin [extracellular space] <=> rosuvastatin [periplasm]

942. R-6-Hydroxywarfarin Glucuronate diffusion extracellular to periplasm
   R-6-Hydroxywarfarin Glucuronate [extracellular space] <=> R-6-Hydroxywarfarin Glucuronate [periplasm]

943. Glucuronate transport in via proton symport R-6-Hydroxywarfarin Glucuronate, periplasmatic
   R-6-Hydroxywarfarin Glucuronate [periplasm] + proton [periplasm] => R-6-Hydroxywarfarin Glucuronate [cytosol] + proton [cytosol]

944. beta-glucuronidase reaction product export R-6-Hydroxywarfarin, periplasmatic
   R-6-Hydroxywarfarin [cytosol] => R-6-Hydroxywarfarin [periplasm]

945. R-6-Hydroxywarfarin diffusion extracellular to periplasm
   R-6-Hydroxywarfarin [extracellular space] <=> R-6-Hydroxywarfarin [periplasm]

946. R-7-Hydroxy Warfarin Glucuronate diffusion extracellular to periplasm
   R-7-Hydroxy Warfarin Glucuronate [extracellular space] <=> R-7-Hydroxy Warfarin Glucuronate [periplasm]

947. Glucuronate transport in via proton symport R-7-Hydroxy Warfarin Glucuronate, periplasmatic
   R-7-Hydroxy Warfarin Glucuronate [periplasm] + proton [periplasm] => R-7-Hydroxy Warfarin Glucuronate [cytosol] + proton [cytosol]

948. beta-glucuronidase reaction product export R-7-Hydroxywarfarin, periplasmatic
   R-7-Hydroxywarfarin [cytosol] => R-7-Hydroxywarfarin [periplasm]

949. R-7-Hydroxywarfarin diffusion extracellular to periplasm
   R-7-Hydroxywarfarin [extracellular space] <=> R-7-Hydroxywarfarin [periplasm]

950. R-8-Hydroxywarfarin Glucuronate diffusion extracellular to periplasm
   R-8-Hydroxywarfarin Glucuronate [extracellular space] <=> R-8-Hydroxywarfarin Glucuronate [periplasm]

951. Glucuronate transport in via proton symport R-8-Hydroxywarfarin Glucuronate, periplasmatic
   R-8-Hydroxywarfarin Glucuronate [periplasm] + proton [periplasm] => R-8-Hydroxywarfarin Glucuronate [cytosol] + proton [cytosol]

952. beta-glucuronidase reaction product export R-8-Hydroxywarfarin, periplasmatic
   R-8-Hydroxywarfarin [cytosol] => R-8-Hydroxywarfarin [periplasm]

953. R-8-Hydroxywarfarin diffusion extracellular to periplasm
   R-8-Hydroxywarfarin [extracellular space] <=> R-8-Hydroxywarfarin [periplasm]

954. Salicin diffusion extracellular to periplasm
   Salicin [extracellular space] <=> Salicin [periplasm]

955. salicin transport via PEP:Pyr PTS, periplasmatic
   Phosphoenolpyruvate [cytosol] + Salicin [periplasm] => Pyruvate [cytosol] + Salicin 6-phosphate [cytosol]

956. D-glucitol diffusion extracellular to periplasm
   D-glucitol [extracellular space] <=> D-glucitol [periplasm]

957. D sorbitol transport via PEPPyr PTS, periplasmatic
   Phosphoenolpyruvate [cytosol] + D-glucitol [periplasm] => Pyruvate [cytosol] + D-Sorbitol 6-phosphate [cytosol]

958. beta-glucuronidase reaction product export Sb-611855 (Intermediate Of M3), periplasmatic
   Sb-611855 (Intermediate Of M3) [cytosol] => Sb-611855 (Intermediate Of M3) [periplasm]

959. Sb-611855 (Intermediate Of M3) diffusion extracellular to periplasm
   Sb-611855 (Intermediate Of M3) [extracellular space] <=> Sb-611855 (Intermediate Of M3) [periplasm]

960. beta-glucuronidase reaction product export Sb_Y (Intermediate Of M4), periplasmatic
   Sb_Y (Intermediate Of M4) [cytosol] => Sb_Y (Intermediate Of M4) [periplasm]

961. Sb_Y (Intermediate Of M4) diffusion extracellular to periplasm
   Sb_Y (Intermediate Of M4) [extracellular space] <=> Sb_Y (Intermediate Of M4) [periplasm]

962. SCH 488128 diffusion extracellular to periplasm
   SCH 488128 [extracellular space] <=> SCH 488128 [periplasm]

963. Glucuronate transport in via proton symport SCH 488128, periplasmatic
   proton [periplasm] + SCH 488128 [periplasm] => proton [cytosol] + SCH 488128 [cytosol]

964. SCH 57871 Glucuronide diffusion extracellular to periplasm
   SCH 57871 Glucuronide [extracellular space] <=> SCH 57871 Glucuronide [periplasm]

965. Glucuronate transport in via proton symport SCH 57871 Glucuronide, periplasmatic
   proton [periplasm] + SCH 57871 Glucuronide [periplasm] => proton [cytosol] + SCH 57871 Glucuronide [cytosol]

966. beta-glucuronidase reaction product export SCH 57871, periplasmatic
   SCH 57871 [cytosol] => SCH 57871 [periplasm]

967. SCH 57871 diffusion extracellular to periplasm
   SCH 57871 [extracellular space] <=> SCH 57871 [periplasm]

968. selenite diffusion extracellular to periplasm
   selenite [extracellular space] <=> selenite [periplasm]

969. selenate diffusion extracellular to periplasm
   selenate [extracellular space] <=> selenate [periplasm]

970. D-serine diffusion extracellular to periplasm
   D-serine [extracellular space] <=> D-serine [periplasm]

971. d_Serine transport via proton symport, periplasmatic
   proton [periplasm] + D-serine [periplasm] <=> proton [cytosol] + D-serine [cytosol]

972. L-serine diffusion extracellular to periplasm
   L-serine [extracellular space] <=> L-serine [periplasm]

973. Major Facilitator (Mfs) Tcdb:2.A.18.8.1, periplasmatic
   proton [periplasm] + L-serine [periplasm] => proton [cytosol] + L-serine [cytosol]

974. Major Facilitator (Mfs) Tcdb:2.A.1.44.1, periplasmatic
   L-serine [periplasm] <=> L-serine [cytosol]

975. Nw 1689 Acyl Glucuronide diffusion extracellular to periplasm
   Nw 1689 Acyl Glucuronide [extracellular space] <=> Nw 1689 Acyl Glucuronide [periplasm]

976. Glucuronate transport in via proton symport Nw 1689 Acyl Glucuronide, periplasmatic
   proton [periplasm] + Nw 1689 Acyl Glucuronide [periplasm] => proton [cytosol] + Nw 1689 Acyl Glucuronide [cytosol]

977. beta-glucuronidase reaction product export Nw 1689 (N-Dealkylated Safinamide), periplasmatic
   Nw 1689 (N-Dealkylated Safinamide) [cytosol] => Nw 1689 (N-Dealkylated Safinamide) [periplasm]

978. Nw 1689 (N-Dealkylated Safinamide) diffusion extracellular to periplasm
   Nw 1689 (N-Dealkylated Safinamide) [extracellular space] <=> Nw 1689 (N-Dealkylated Safinamide) [periplasm]

979. Sulfathiazole Glucuronide diffusion extracellular to periplasm
   Sulfathiazole Glucuronide [extracellular space] <=> Sulfathiazole Glucuronide [periplasm]

980. Glucuronate transport in via proton symport Sulfathiazole Glucuronide, periplasmatic
   proton [periplasm] + Sulfathiazole Glucuronide [periplasm] => proton [cytosol] + Sulfathiazole Glucuronide [cytosol]

981. beta-glucuronidase reaction product export Sulfathiazole, periplasmatic
   Sulfathiazole [cytosol] => Sulfathiazole [periplasm]

982. Sulfathiazole diffusion extracellular to periplasm
   Sulfathiazole [extracellular space] <=> Sulfathiazole [periplasm]

983. Siroheme diffusion extracellular to periplasm
   Siroheme [extracellular space] <=> Siroheme [periplasm]

984. Siroheme transport via ABC system, periplasmatic
   ATP [cytosol] + Water [cytosol] + Siroheme [periplasm] => ADP [cytosol] + proton [cytosol] + hydrogenphosphate [cytosol] + Siroheme [cytosol]

985. simvastatin-acyl-glucuronide diffusion extracellular to periplasm
   simvastatin-acyl-glucuronide [extracellular space] <=> simvastatin-acyl-glucuronide [periplasm]

986. Glucuronate transport in via proton symport simvastatin-acyl-glucuronide, periplasmatic
   proton [periplasm] + simvastatin-acyl-glucuronide [periplasm] => proton [cytosol] + simvastatin-acyl-glucuronide [cytosol]

987. 2-Sulfamoylacetylphenol Glucuronide diffusion extracellular to periplasm
   2-Sulfamoylacetylphenol Glucuronide [extracellular space] <=> 2-Sulfamoylacetylphenol Glucuronide [periplasm]

988. Glucuronate transport in via proton symport 2-Sulfamoylacetylphenol Glucuronide, periplasmatic
   proton [periplasm] + 2-Sulfamoylacetylphenol Glucuronide [periplasm] => proton [cytosol] + 2-Sulfamoylacetylphenol Glucuronide [cytosol]

989. beta-glucuronidase reaction product export 2-Sulfamoylacetylphenol, periplasmatic
   2-Sulfamoylacetylphenol [cytosol] => 2-Sulfamoylacetylphenol [periplasm]

990. 2-Sulfamoylacetylphenol diffusion extracellular to periplasm
   2-Sulfamoylacetylphenol [extracellular space] <=> 2-Sulfamoylacetylphenol [periplasm]

991. beta-glucuronidase reaction product export simvastatin dihydroxy acid form, periplasmatic
   simvastatin dihydroxy acid form [cytosol] => simvastatin dihydroxy acid form [periplasm]

992. simvastatin dihydroxy acid form diffusion extracellular to periplasm
   simvastatin dihydroxy acid form [extracellular space] <=> simvastatin dihydroxy acid form [periplasm]

993. SN38 glucuronide diffusion extracellular to periplasm
   SN38 glucuronide [extracellular space] <=> SN38 glucuronide [periplasm]

994. Glucuronate transport in via proton symport SN38 glucuronide, periplasmatic
   proton [periplasm] + SN38 glucuronide [periplasm] => proton [cytosol] + SN38 glucuronide [cytosol]

995. beta-glucuronidase reaction product export SN-38 (active metabolite of irinotecan), periplasmatic
   SN-38 [cytosol] => SN-38 [periplasm]

996. SN-38 diffusion extracellular to periplasm
   SN-38 [extracellular space] <=> SN-38 [periplasm]

997. sulfate diffusion extracellular to periplasm
   sulfate [extracellular space] <=> sulfate [periplasm]

998. sulfate transport in via proton symport, periplasmatic
   proton [periplasm] + sulfate [periplasm] <=> proton [cytosol] + sulfate [cytosol]

999. sulfate transport via ABC system, periplasmatic, EC 3.6.3.25
   ATP [cytosol] + Water [cytosol] + sulfate [periplasm] => ADP [cytosol] + proton [cytosol] + hydrogenphosphate [cytosol] + sulfate [cytosol]

1000. Spermidine diffusion extracellular to periplasm
   Spermidine [extracellular space] <=> Spermidine [periplasm]

1001. spermidine transport via ABC system, periplasmatic, EC 3.6.3.31
   ATP [cytosol] + Water [cytosol] + Spermidine [periplasm] => ADP [cytosol] + proton [cytosol] + hydrogenphosphate [cytosol] + Spermidine [cytosol]

1002. Sulfinpyrazone Glucuronide diffusion extracellular to periplasm
   Sulfinpyrazone Glucuronide [extracellular space] <=> Sulfinpyrazone Glucuronide [periplasm]

1003. Glucuronate transport in via proton symport Sulfinpyrazone Glucuronide, periplasmatic
   proton [periplasm] + Sulfinpyrazone Glucuronide [periplasm] => proton [cytosol] + Sulfinpyrazone Glucuronide [cytosol]

1004. Sulfinpyrazone Sulfone Glucuronide diffusion extracellular to periplasm
   Sulfinpyrazone Sulfone Glucuronide [extracellular space] <=> Sulfinpyrazone Sulfone Glucuronide [periplasm]

1005. Glucuronate transport in via proton symport Sulfinpyrazone Sulfone Glucuronide, periplasmatic
   proton [periplasm] + Sulfinpyrazone Sulfone Glucuronide [periplasm] => proton [cytosol] + Sulfinpyrazone Sulfone Glucuronide [cytosol]

1006. beta-glucuronidase reaction product export Sulfinpyrazone Sulfone, periplasmatic
   Sulfinpyrazone Sulfone [cytosol] => Sulfinpyrazone Sulfone [periplasm]

1007. Sulfinpyrazone Sulfone diffusion extracellular to periplasm
   Sulfinpyrazone Sulfone [extracellular space] <=> Sulfinpyrazone Sulfone [periplasm]

1008. beta-glucuronidase reaction product export Sulfinpyrazone, periplasmatic
   Sulfinpyrazone [cytosol] => Sulfinpyrazone [periplasm]

1009. Sulfinpyrazone diffusion extracellular to periplasm
   Sulfinpyrazone [extracellular space] <=> Sulfinpyrazone [periplasm]

1010. Sitagliptin M3 (Ether Glucuronide Conjugate Of A Hydroxylated Derivative) diffusion extracellular to periplasm
   Sitagliptin M3 (Ether Glucuronide Conjugate Of A Hydroxylated Derivative) [extracellular space] <=> Sitagliptin M3 (Ether Glucuronide Conjugate Of A Hydroxylated Derivative) [periplasm]

1011. Glucuronate transport in via proton symport Sitagliptin M3 (Ether Glucuronide Conjugate Of A Hydroxylated Derivative), periplasm... <Preview truncated at 128 characters>
   proton [periplasm] + Sitagliptin M3 (Ether Glucuronide Conjugate Of A Hydroxylated Derivative) [periplasm] => proton [cytosol] + Sitagliptin M3 (Ether Glucuronide Conjugate Of A Hydroxylated Derivative) [cytosol]

1012. Sitagliptin M4 (N-Carbomyl Glucuronide Conjugate) diffusion extracellular to periplasm
   Sitagliptin M4 (N-Carbomyl Glucuronide Conjugate) [extracellular space] <=> Sitagliptin M4 (N-Carbomyl Glucuronide Conjugate) [periplasm]

1013. Glucuronate transport in via proton symport Sitagliptin M4 (N-Carbomyl Glucuronide Conjugate), periplasmatic
   proton [periplasm] + Sitagliptin M4 (N-Carbomyl Glucuronide Conjugate) [periplasm] => proton [cytosol] + Sitagliptin M4 (N-Carbomyl Glucuronide Conjugate) [cytosol]

1014. beta-glucuronidase reaction product export Sitagliptin, periplasmatic
   Sitagliptin [cytosol] => Sitagliptin [periplasm]

1015. Sitagliptin diffusion extracellular to periplasm
   Sitagliptin [extracellular space] <=> Sitagliptin [periplasm]

1016. Stachyose diffusion extracellular to periplasm
   Stachyose [extracellular space] <=> Stachyose [periplasm]

1017. stachyose transport via ABC system (import), periplasmatic
   ATP [cytosol] + Water [cytosol] + Stachyose [periplasm] => ADP [cytosol] + proton [cytosol] + hydrogenphosphate [cytosol] + Stachyose [cytosol]

1018. Sucrose diffusion extracellular to periplasm
   Sucrose [extracellular space] <=> Sucrose [periplasm]

1019. sucrose transport via PEP:Pyr PTS, periplasmatic
   Phosphoenolpyruvate [cytosol] + Sucrose [periplasm] => Pyruvate [cytosol] + Sucrose 6-phosphate [cytosol]

1020. sulfoacetate diffusion extracellular to periplasm
   sulfoacetate [extracellular space] <=> sulfoacetate [periplasm]

1021. sulfoacetate transport via ABC system, periplasmatic
   ATP [cytosol] + Water [cytosol] + sulfoacetate [periplasm] => ADP [cytosol] + proton [cytosol] + hydrogenphosphate [cytosol] + sulfoacetate [cytosol]

1022. S-4-Hydroxywarfarin Glucuronate diffusion extracellular to periplasm
   S-4-Hydroxywarfarin Glucuronate [extracellular space] <=> S-4-Hydroxywarfarin Glucuronate [periplasm]

1023. Glucuronate transport in via proton symport S-4-Hydroxywarfarin Glucuronate, periplasmatic
   S-4-Hydroxywarfarin Glucuronate [periplasm] + proton [periplasm] => S-4-Hydroxywarfarin Glucuronate [cytosol] + proton [cytosol]

1024. beta-glucuronidase reaction product export S-4-Hydroxywarfarin, periplasmatic
   S-4-Hydroxywarfarin [cytosol] => S-4-Hydroxywarfarin [periplasm]

1025. S-4-Hydroxywarfarin diffusion extracellular to periplasm
   S-4-Hydroxywarfarin [extracellular space] <=> S-4-Hydroxywarfarin [periplasm]

1026. S-6-Hydroxywarfarin Glucuronate diffusion extracellular to periplasm
   S-6-Hydroxywarfarin Glucuronate [extracellular space] <=> S-6-Hydroxywarfarin Glucuronate [periplasm]

1027. Glucuronate transport in via proton symport S-6-Hydroxywarfarin Glucuronate, periplasmatic
   S-6-Hydroxywarfarin Glucuronate [periplasm] + proton [periplasm] => S-6-Hydroxywarfarin Glucuronate [cytosol] + proton [cytosol]

1028. beta-glucuronidase reaction product export S-6-Hydroxywarfarin, periplasmatic
   S-6-Hydroxywarfarin [cytosol] => S-6-Hydroxywarfarin [periplasm]

1029. S-6-Hydroxywarfarin diffusion extracellular to periplasm
   S-6-Hydroxywarfarin [extracellular space] <=> S-6-Hydroxywarfarin [periplasm]

1030. D-Tagaturonate diffusion extracellular to periplasm
   D-Tagaturonate [extracellular space] <=> D-Tagaturonate [periplasm]

1031. D-Tagaturonate transport via ABC system, periplasmatic
   ATP [cytosol] + Water [cytosol] + D-Tagaturonate [periplasm] => ADP [cytosol] + proton [cytosol] + hydrogenphosphate [cytosol] + D-Tagaturonate [cytosol]

1032. N-(2-Methyl-3-Chlorophenyl)-Anthranilic Acid diffusion extracellular to periplasm
   N-(2-Methyl-3-Chlorophenyl)-Anthranilic Acid [extracellular space] <=> N-(2-Methyl-3-Chlorophenyl)-Anthranilic Acid [periplasm]

1033. Glucuronate transport in via proton symport N-(2-Methyl-3-Chlorophenyl)-Anthranilic Acid, periplasmatic
   proton [periplasm] + N-(2-Methyl-3-Chlorophenyl)-Anthranilic Acid [periplasm] => proton [cytosol] + N-(2-Methyl-3-Chlorophenyl)-Anthranilic Acid [cytosol]

1034. Taurine diffusion extracellular to periplasm
   Taurine [extracellular space] <=> Taurine [periplasm]

1035. taurine transport via ABC system, periplasmatic, EC 3.6.3.36
   ATP [cytosol] + Water [cytosol] + Taurine [periplasm] => ADP [cytosol] + proton [cytosol] + hydrogenphosphate [cytosol] + Taurine [cytosol]

1036. Troglitazone Glucuronide diffusion extracellular to periplasm
   Troglitazone Glucuronide [extracellular space] <=> Troglitazone Glucuronide [periplasm]

1037. Glucuronate transport in via proton symport Troglitazone Glucuronide, periplasmatic
   proton [periplasm] + Troglitazone Glucuronide [periplasm] => proton [cytosol] + Troglitazone Glucuronide [cytosol]

1038. beta-glucuronidase reaction product export Troglitazone, periplasmatic
   Troglitazone [cytosol] => Troglitazone [periplasm]

1039. Troglitazone diffusion extracellular to periplasm
   Troglitazone [extracellular space] <=> Troglitazone [periplasm]

1040. Tetrahydrofolate secretion, periplasmatic
   5,6,7,8-Tetrahydrofolate [cytosol] => 5,6,7,8-Tetrahydrofolate [periplasm]

1041. 5,6,7,8-Tetrahydrofolate diffusion extracellular to periplasm
   5,6,7,8-Tetrahydrofolate [extracellular space] <=> 5,6,7,8-Tetrahydrofolate [periplasm]

1042. Thiamin diffusion extracellular to periplasm
   Thiamin [extracellular space] <=> Thiamin [periplasm]

1043. thiamine transport via ABC system, periplasmatic
   ATP [cytosol] + Water [cytosol] + Thiamin [periplasm] => ADP [cytosol] + proton [cytosol] + hydrogenphosphate [cytosol] + Thiamin [cytosol]

1044. Thiamine export via diffusion, periplasmatic
   Thiamin [cytosol] => Thiamin [periplasm]

1045. L-threonine diffusion extracellular to periplasm
   L-threonine [extracellular space] <=> L-threonine [periplasm]

1046. L-threonine reversible transport via proton symport, periplasmatic
   proton [periplasm] + L-threonine [periplasm] <=> proton [cytosol] + L-threonine [cytosol]

1047. beta-glucuronidase reaction product export thiomethyl-sulphoxide-conjugate-acetaminophen, periplasmatic
   thiomethyl-sulphoxide-conjugate-acetaminophen [cytosol] => thiomethyl-sulphoxide-conjugate-acetaminophen [periplasm]

1048. thiomethyl-sulphoxide-conjugate-acetaminophen diffusion extracellular to periplasm
   thiomethyl-sulphoxide-conjugate-acetaminophen [extracellular space] <=> thiomethyl-sulphoxide-conjugate-acetaminophen [periplasm]

1049. Thymidine diffusion extracellular to periplasm
   Thymidine [extracellular space] <=> Thymidine [periplasm]

1050. Thymidine Transport in via Proton Symport Reversible, periplasmatic
   proton [periplasm] + Thymidine [periplasm] <=> proton [cytosol] + Thymidine [cytosol]

1051. Thymidine Transport in via Sodium Symport, periplasmatic
   Sodium [periplasm] + Thymidine [periplasm] => Sodium [cytosol] + Thymidine [cytosol]

1052. beta-glucuronidase reaction product export Tolfenamic Acid 1A, periplasmatic
   Tolfenamic Acid 1A [cytosol] => Tolfenamic Acid 1A [periplasm]

1053. Tolfenamic Acid 1A diffusion extracellular to periplasm
   Tolfenamic Acid 1A [extracellular space] <=> Tolfenamic Acid 1A [periplasm]

1054. beta-glucuronidase reaction product export Tolfenamic Acid 1B, periplasmatic
   Tolfenamic Acid 1B [cytosol] => Tolfenamic Acid 1B [periplasm]

1055. Tolfenamic Acid 1B diffusion extracellular to periplasm
   Tolfenamic Acid 1B [extracellular space] <=> Tolfenamic Acid 1B [periplasm]

1056. beta-glucuronidase reaction product export Tolfenamic Acid 1X, periplasmatic
   Tolfenamic Acid 1X [cytosol] => Tolfenamic Acid 1X [periplasm]

1057. Tolfenamic Acid 1X diffusion extracellular to periplasm
   Tolfenamic Acid 1X [extracellular space] <=> Tolfenamic Acid 1X [periplasm]

1058. beta-glucuronidase reaction product export Tolfenamic Acid 2A, periplasmatic
   Tolfenamic Acid 2A [cytosol] => Tolfenamic Acid 2A [periplasm]

1059. Tolfenamic Acid 2A diffusion extracellular to periplasm
   Tolfenamic Acid 2A [extracellular space] <=> Tolfenamic Acid 2A [periplasm]

1060. beta-glucuronidase reaction product export Tolfenamic Acid 2, periplasmatic
   Tolfenamic Acid 2 [cytosol] => Tolfenamic Acid 2 [periplasm]

1061. Tolfenamic Acid 2 diffusion extracellular to periplasm
   Tolfenamic Acid 2 [extracellular space] <=> Tolfenamic Acid 2 [periplasm]

1062. beta-glucuronidase reaction product export Tolfenamic Acid 3, periplasmatic
   Tolfenamic Acid 3 [cytosol] => Tolfenamic Acid 3 [periplasm]

1063. Tolfenamic Acid 3 diffusion extracellular to periplasm
   Tolfenamic Acid 3 [extracellular space] <=> Tolfenamic Acid 3 [periplasm]

1064. beta-glucuronidase reaction product export Tolfenamic Acid 4, periplasmatic
   Tolfenamic Acid 4 [cytosol] => Tolfenamic Acid 4 [periplasm]

1065. Tolfenamic Acid 4 diffusion extracellular to periplasm
   Tolfenamic Acid 4 [extracellular space] <=> Tolfenamic Acid 4 [periplasm]

1066. N-(2-Hydroxymethyl-3-Chlorophenyl)-Anthranilic Acid  diffusion extracellular to periplasm
   N-(2-Hydroxymethyl-3-Chlorophenyl)-Anthranilic Acid [extracellular space] <=> N-(2-Hydroxymethyl-3-Chlorophenyl)-Anthranilic Acid [periplasm]

1067. Glucuronate transport in via proton symport N-(2-Hydroxymethyl-3-Chlorophenyl)-Anthranilic Acid, periplasmatic
   proton [periplasm] + N-(2-Hydroxymethyl-3-Chlorophenyl)-Anthranilic Acid [periplasm] => proton [cytosol] + N-(2-Hydroxymethyl-3-Chlorophenyl)-Anthranilic Acid [cytosol]

1068. N-(2-Hydroxymethyl-3-Chloro-4-Hydroxyphenyl)-Anthranilic Acid  diffusion extracellular to periplasm
   N-(2-Hydroxymethyl-3-Chloro-4-Hydroxyphenyl)-Anthranilic Acid [extracellular space] <=> N-(2-Hydroxymethyl-3-Chloro-4-Hydroxyphenyl)-Anthranilic Acid [periplasm]

1069. Glucuronate transport in via proton symport N-(2-Hydroxymethyl-3-Chloro-4-Hydroxyphenyl)-Anthranilic Acid, periplasmatic
   proton [periplasm] + N-(2-Hydroxymethyl-3-Chloro-4-Hydroxyphenyl)-Anthranilic Acid [periplasm] => proton [cytosol] + N-(2-Hydroxymethyl-3-Chloro-4-Hydroxyphenyl)-Anthranilic Acid [cytosol]

1070. N-(2-Formyl-3-Chlorophenyl) Anthranilic Acid  diffusion extracellular to periplasm
   N-(2-Formyl-3-Chlorophenyl) Anthranilic Acid [extracellular space] <=> N-(2-Formyl-3-Chlorophenyl) Anthranilic Acid [periplasm]

1071. Glucuronate transport in via proton symport N-(2-Formyl-3-Chlorophenyl) Anthranilic Acid, periplasmatic
   proton [periplasm] + N-(2-Formyl-3-Chlorophenyl) Anthranilic Acid [periplasm] => proton [cytosol] + N-(2-Formyl-3-Chlorophenyl) Anthranilic Acid [cytosol]

1072. Tolfenamic Acid M4A diffusion extracellular to periplasm
   Tolfenamic Acid M4A [extracellular space] <=> Tolfenamic Acid M4A [periplasm]

1073. Glucuronate transport in via proton symport Tolfenamic Acid M4A, periplasmatic
   proton [periplasm] + Tolfenamic Acid M4A [periplasm] => proton [cytosol] + Tolfenamic Acid M4A [cytosol]

1074. N-(2-Methyl-3- Chloro-4-Hydroxyphenyl)-Anthranilic Acid  diffusion extracellular to periplasm
   N-(2-Methyl-3- Chloro-4-Hydroxyphenyl)-Anthranilic Acid [extracellular space] <=> N-(2-Methyl-3- Chloro-4-Hydroxyphenyl)-Anthranilic Acid [periplasm]

1075. Glucuronate transport in via proton symport N-(2-Methyl-3- Chloro-4-Hydroxyphenyl)-Anthranilic Acid, periplasmatic
   proton [periplasm] + N-(2-Methyl-3- Chloro-4-Hydroxyphenyl)-Anthranilic Acid [periplasm] => proton [cytosol] + N-(2-Methyl-3- Chloro-4-Hydroxyphenyl)-Anthranilic Acid [cytosol]

1076. Tolfenamic Acid M5A diffusion extracellular to periplasm
   Tolfenamic Acid M5A [extracellular space] <=> Tolfenamic Acid M5A [periplasm]

1077. Glucuronate transport in via proton symport Tolfenamic Acid M5A, periplasmatic
   proton [periplasm] + Tolfenamic Acid M5A [periplasm] => proton [cytosol] + Tolfenamic Acid M5A [cytosol]

1078. Tolfenamic Acid M5B diffusion extracellular to periplasm
   Tolfenamic Acid M5B [extracellular space] <=> Tolfenamic Acid M5B [periplasm]

1079. Glucuronate transport in via proton symport Tolfenamic Acid M5B, periplasmatic
   proton [periplasm] + Tolfenamic Acid M5B [periplasm] => proton [cytosol] + Tolfenamic Acid M5B [cytosol]

1080. N-(2-Methyl-3-Chloro-5-Hydroxyphenyl)-Anthranilic Acid  diffusion extracellular to periplasm
   N-(2-Methyl-3-Chloro-5-Hydroxyphenyl)-Anthranilic Acid [extracellular space] <=> N-(2-Methyl-3-Chloro-5-Hydroxyphenyl)-Anthranilic Acid [periplasm]

1081. Glucuronate transport in via proton symport N-(2-Methyl-3-Chloro-5-Hydroxyphenyl)-Anthranilic Acid, periplasmatic
   proton [periplasm] + N-(2-Methyl-3-Chloro-5-Hydroxyphenyl)-Anthranilic Acid [periplasm] => proton [cytosol] + N-(2-Methyl-3-Chloro-5-Hydroxyphenyl)-Anthranilic Acid [cytosol]

1082. beta-glucuronidase reaction product export N-(2-Methyl-3-Chloro-5-Hydroxyphenyl)-Anthranilic Acid, periplasmatic
   N-(2-Methyl-3-Chloro-5-Hydroxyphenyl)-Anthranilic Acid [cytosol] => N-(2-Methyl-3-Chloro-5-Hydroxyphenyl)-Anthranilic Acid [periplasm]

1083. N-(2-Carboxy-3-Chlorophenyl)-Anthranilic Acid  diffusion extracellular to periplasm
   N-(2-Carboxy-3-Chlorophenyl)-Anthranilic Acid [extracellular space] <=> N-(2-Carboxy-3-Chlorophenyl)-Anthranilic Acid [periplasm]

1084. Glucuronate transport in via proton symport N-(2-Carboxy-3-Chlorophenyl)-Anthranilic Acid, periplasmatic
   proton [periplasm] + N-(2-Carboxy-3-Chlorophenyl)-Anthranilic Acid [periplasm] => proton [cytosol] + N-(2-Carboxy-3-Chlorophenyl)-Anthranilic Acid [cytosol]

1085. N-(2-Methyl-3-Chloro-4-Metoxyphenyl)-Anthranilic Acid  diffusion extracellular to periplasm
   N-(2-Methyl-3-Chloro-4-Metoxyphenyl)-Anthranilic Acid [extracellular space] <=> N-(2-Methyl-3-Chloro-4-Metoxyphenyl)-Anthranilic Acid [periplasm]

1086. Glucuronate transport in via proton symport N-(2-Methyl-3-Chloro-4-Metoxyphenyl)-Anthranilic Acid, periplasmatic
   proton [periplasm] + N-(2-Methyl-3-Chloro-4-Metoxyphenyl)-Anthranilic Acid [periplasm] => proton [cytosol] + N-(2-Methyl-3-Chloro-4-Metoxyphenyl)-Anthranilic Acid [cytosol]

1087. beta-glucuronidase reaction product export Tolfenamic Acid, periplasmatic
   Tolfenamic Acid [cytosol] => Tolfenamic Acid [periplasm]

1088. Tolfenamic Acid diffusion extracellular to periplasm
   Tolfenamic Acid [extracellular space] <=> Tolfenamic Acid [periplasm]

1089. Telmisartan Glucuronide diffusion extracellular to periplasm
   Telmisartan Glucuronide [extracellular space] <=> Telmisartan Glucuronide [periplasm]

1090. Glucuronate transport in via proton symport Telmisartan Glucuronide, periplasmatic
   proton [periplasm] + Telmisartan Glucuronide [periplasm] => proton [cytosol] + Telmisartan Glucuronide [cytosol]

1091. beta-glucuronidase reaction product export Telmisartan, periplasmatic
   Telmisartan [cytosol] => Telmisartan [periplasm]

1092. Telmisartan diffusion extracellular to periplasm
   Telmisartan [extracellular space] <=> Telmisartan [periplasm]

1093. beta-glucuronidase reaction product export thiomethyl-conjugate-acetaminophen, periplasmatic
   thiomethyl-conjugate-acetaminophen [cytosol] => thiomethyl-conjugate-acetaminophen [periplasm]

1094. thiomethyl-conjugate-acetaminophen diffusion extracellular to periplasm
   thiomethyl-conjugate-acetaminophen [extracellular space] <=> thiomethyl-conjugate-acetaminophen [periplasm]

1095. Trimethylamine N-oxide diffusion extracellular to periplasm
   Trimethylamine N-oxide [extracellular space] <=> Trimethylamine N-oxide [periplasm]

1096. trimethylamine diffusion extracellular to periplasm
   trimethylamine [extracellular space] <=> trimethylamine [periplasm]

1097. Tolcapone N-Acetyl Amino Glucuronide diffusion extracellular to periplasm
   Tolcapone N-Acetyl Amino Glucuronide [extracellular space] <=> Tolcapone N-Acetyl Amino Glucuronide [periplasm]

1098. Glucuronate transport in via proton symport Tolcapone N-Acetyl Amino Glucuronide, periplasmatic
   proton [periplasm] + Tolcapone N-Acetyl Amino Glucuronide [periplasm] => proton [cytosol] + Tolcapone N-Acetyl Amino Glucuronide [cytosol]

1099. beta-glucuronidase reaction product export Tolcapone N-Acetyl Amino Metabolite, periplasmatic
   Tolcapone N-Acetyl Amino Metabolite [cytosol] => Tolcapone N-Acetyl Amino Metabolite [periplasm]

1100. Tolcapone N-Acetyl Amino Metabolite diffusion extracellular to periplasm
   Tolcapone N-Acetyl Amino Metabolite [extracellular space] <=> Tolcapone N-Acetyl Amino Metabolite [periplasm]

1101. Tolcapone Amine Glucuronide diffusion extracellular to periplasm
   Tolcapone Amine Glucuronide [extracellular space] <=> Tolcapone Amine Glucuronide [periplasm]

1102. Glucuronate transport in via proton symport Tolcapone Amine Glucuronide, periplasmatic
   proton [periplasm] + Tolcapone Amine Glucuronide [periplasm] => proton [cytosol] + Tolcapone Amine Glucuronide [cytosol]

1103. beta-glucuronidase reaction product export Tolcapone Amine Derivative, periplasmatic
   Tolcapone Amine Derivative [cytosol] => Tolcapone Amine Derivative [periplasm]

1104. Tolcapone Amine Derivative diffusion extracellular to periplasm
   Tolcapone Amine Derivative [extracellular space] <=> Tolcapone Amine Derivative [periplasm]

1105. Tolcapone 3-Beta-D-Glucuronide diffusion extracellular to periplasm
   Tolcapone 3-Beta-D-Glucuronide [extracellular space] <=> Tolcapone 3-Beta-D-Glucuronide [periplasm]

1106. Glucuronate transport in via proton symport Tolcapone 3-Beta-D-Glucuronide, periplasmatic
   proton [periplasm] + Tolcapone 3-Beta-D-Glucuronide [periplasm] => proton [cytosol] + Tolcapone 3-Beta-D-Glucuronide [cytosol]

1107. beta-glucuronidase reaction product export Tolcapone?Ñ?è, periplasmatic
   Tolcapone [cytosol] => Tolcapone [periplasm]

1108. Tolcapone?Ñ?è diffusion extracellular to periplasm
   Tolcapone [extracellular space] <=> Tolcapone [periplasm]

1109. beta-glucuronidase reaction product export Tempol Hydroxylamine, periplasmatic
   Tempol Hydroxylamine [cytosol] => Tempol Hydroxylamine [periplasm]

1110. Tempol Hydroxylamine diffusion extracellular to periplasm
   Tempol Hydroxylamine [extracellular space] <=> Tempol Hydroxylamine [periplasm]

1111. Tempol 1-O-Glucuronide And 4-O-Glucoside diffusion extracellular to periplasm
   Tempol 1-O-Glucuronide And 4-O-Glucoside [extracellular space] <=> Tempol 1-O-Glucuronide And 4-O-Glucoside [periplasm]

1112. Glucuronate transport in via proton symport Tempol 1-O-Glucuronide And 4-O-Glucoside, periplasmatic
   proton [periplasm] + Tempol 1-O-Glucuronide And 4-O-Glucoside [periplasm] => proton [cytosol] + Tempol 1-O-Glucuronide And 4-O-Glucoside [cytosol]

1113. Tempol 4-O-Glucuronide diffusion extracellular to periplasm
   Tempol 4-O-Glucuronide [extracellular space] <=> Tempol 4-O-Glucuronide [periplasm]

1114. Glucuronate transport in via proton symport Tempol 4-O-Glucuronide, periplasmatic
   proton [periplasm] + Tempol 4-O-Glucuronide [periplasm] => proton [cytosol] + Tempol 4-O-Glucuronide [cytosol]

1115. beta-glucuronidase reaction product export Tempol 4-O-Glucoside, periplasmatic
   Tempol 4-O-Glucoside [cytosol] => Tempol 4-O-Glucoside [periplasm]

1116. Tempol 4-O-Glucoside diffusion extracellular to periplasm
   Tempol 4-O-Glucoside [extracellular space] <=> Tempol 4-O-Glucoside [periplasm]

1117. Trehalose diffusion extracellular to periplasm
   Trehalose [extracellular space] <=> Trehalose [periplasm]

1118. trehalose transport via PEP:Pyr PTS, periplasmatic, EC 2.7.1.69
   Phosphoenolpyruvate [cytosol] + Trehalose [periplasm] => Pyruvate [cytosol] + alpha,alpha-Trehalose 6-phosphate [cytosol]

1119. L-tryptophan diffusion extracellular to periplasm
   L-tryptophan [extracellular space] <=> L-tryptophan [periplasm]

1120. L-tryptophan reversible transport via proton symport, periplasmatic
   proton [periplasm] + L-tryptophan [periplasm] <=> proton [cytosol] + L-tryptophan [cytosol]

1121. thiomethyl-sulphoxide-acetaminophen-glucuronide diffusion extracellular to periplasm
   thiomethyl-sulphoxide-acetaminophen-glucuronide [extracellular space] <=> thiomethyl-sulphoxide-acetaminophen-glucuronide [periplasm]

1122. Glucuronate transport in via proton symport thiomethyl-sulphoxide-acetaminophen-glucuronide, periplasmatic
   proton [periplasm] + thiomethyl-sulphoxide-acetaminophen-glucuronide [periplasm] => proton [cytosol] + thiomethyl-sulphoxide-acetaminophen-glucuronide [cytosol]

1123. thiosulfate(2-) diffusion extracellular to periplasm
   thiosulfate(2-) [extracellular space] <=> thiosulfate(2-) [periplasm]

1124. thiosulfate transport via ABC system, periplasmatic, EC 3.6.3.25
   ATP [cytosol] + Water [cytosol] + thiosulfate(2-) [periplasm] => ADP [cytosol] + proton [cytosol] + hydrogenphosphate [cytosol] + thiosulfate(2-) [cytosol]

1125. tetradecanoate (n-C14:0) diffusion extracellular to periplasm
   tetradecanoate (n-C14:0) [extracellular space] <=> tetradecanoate (n-C14:0) [periplasm]

1126. Tetradecanoate transport via proton symport, periplasmatic
   proton [periplasm] + tetradecanoate (n-C14:0) [periplasm] => proton [cytosol] + tetradecanoate (n-C14:0) [cytosol]

1127. L-tyrosine diffusion extracellular to periplasm
   L-tyrosine [extracellular space] <=> L-tyrosine [periplasm]

1128. L-tyrosine reversible transport via proton symport, periplasmatic
   proton [periplasm] + L-tyrosine [periplasm] <=> proton [cytosol] + L-tyrosine [cytosol]

1129. uracil diffusion extracellular to periplasm
   uracil [extracellular space] <=> uracil [periplasm]

1130. uracil transport in via proton symport, periplasmatic
   proton [periplasm] + uracil [periplasm] => proton [cytosol] + uracil [cytosol]

1131. Uridine diffusion extracellular to periplasm
   Uridine [extracellular space] <=> Uridine [periplasm]

1132. Uridine Transport in via Proton Symport Reversible, periplasmatic
   proton [periplasm] + Uridine [periplasm] <=> proton [cytosol] + Uridine [cytosol]

1133. Uridine Transport in via Sodium Symport, periplasmatic
   Sodium [periplasm] + Uridine [periplasm] => Sodium [cytosol] + Uridine [cytosol]

1134. L-valine diffusion extracellular to periplasm
   L-valine [extracellular space] <=> L-valine [periplasm]

1135. L-valine transport via ABC system, periplasmatic
   ATP [cytosol] + Water [cytosol] + L-valine [periplasm] => ADP [cytosol] + proton [cytosol] + hydrogenphosphate [cytosol] + L-valine [cytosol]

1136. L-valine reversible transport via proton symport, periplasmatic
   proton [periplasm] + L-valine [periplasm] <=> proton [cytosol] + L-valine [cytosol]

1137. Xanthine diffusion extracellular to periplasm
   Xanthine [extracellular space] <=> Xanthine [periplasm]

1138. xanthine transport in via proton symport, periplasmatic
   proton [periplasm] + Xanthine [periplasm] => proton [cytosol] + Xanthine [cytosol]

1139. aldehydo-D-xylose diffusion extracellular to periplasm
   aldehydo-D-xylose [extracellular space] <=> aldehydo-D-xylose [periplasm]

1140. D-xylose transport via ABC system, periplasmatic
   ATP [cytosol] + Water [cytosol] + aldehydo-D-xylose [periplasm] => ADP [cytosol] + proton [cytosol] + hydrogenphosphate [cytosol] + aldehydo-D-xylose [cytosol]

1141. D-Xylose Reversible Transport, periplasmatic
   aldehydo-D-xylose [periplasm] <=> aldehydo-D-xylose [cytosol]

1142. Zinc diffusion extracellular to periplasm
   Zinc [extracellular space] <=> Zinc [periplasm]

1143. zinc transport via ABC system, periplasmatic, EC 3.6.3.5
   ATP [cytosol] + Water [cytosol] + Zinc [periplasm] => ADP [cytosol] + proton [cytosol] + hydrogenphosphate [cytosol] + Zinc [cytosol]